Pathway: Cyanoamino acid metabolism - Brevibacterium sp. BDJS002
KEGG pathway breb00460
Organism: Brevibacterium sp. BDJS002 (Prokaryotes > Bacteria > Actinomycetota > Brevibacterium)
Projected from a reference pathway through KEGG orthologs, so not all of it need apply to this organism.
Only part of this genome's gene assignments is listed here.
Class: Metabolism > Metabolism of other amino acids

Reactions:
- alpha-Aminopropiononitrile => Alanine. alpha-Aminopropiononitrile + 2 H2O <=> Alanine + Ammonia (R03542, EC 3.5.5.1). Catalysed by nitrilase: PGC08_07515.
- gamma-Amino-gamma-cyanobutanoate => Glutamate. gamma-Amino-gamma-cyanobutanoate + 2 H2O <=> Glutamate + Ammonia (R01887, EC 3.5.5.1). Catalysed by nitrilase: PGC08_07515.
